One subsystem of Path2Models BMID000000142075, a genome-scale metabolic model of Mycoplasma wenyonii (strain Massachusetts): 1 reaction and 1 gene.
The model assigns no subsystems; reactions are grouped by the KEGG pathway of their KEGG reaction, so a group may be only a fragment of its pathway. Arrows are two-way because the pipeline did not curate directions.

1. D-glyceraldehyde-3-phosphate aldose-ketose-isomerase, EC 5.3.1.1
   glycerone phosphate <=> D-glyceraldehyde 3-phosphate  (intracellular)
   Genes: WEN_00950

Subsystem: Inositol phosphate metabolism